blankName (saracardoso/Metabolic_Models): Cysteine and methionine metabolism
Organism: Homo sapiens
40 reactions and 39 genes.

1. MAR03877, EC 3.3.1.1
   H2O + SAH -> adenosine + homocysteine  (cytosol)
   Genes: AHCY or AHCYL2 or AHCYL1
   Evidence: PMID 8093102
   KEGG R00192; MetaNetX MNXR95492

2. MAR03879, EC 4.2.1.22
   homocysteine + serine -> H2O + L-cystathionine  (cytosol)
   Genes: CBS
   Evidence: PMID 681363
   Rhea 10113, 10112; KEGG R01290; MetaNetX MNXR97019

3. MAR03881, EC 4.4.1.1
   H2O + L-cystathionine -> 2-oxobutyrate + cysteine + H+ + NH3  (cytosol)
   Genes: CTH
   Evidence: PMID 10212249, 629532
   Rhea 14006, 14005; KEGG R01001; MetaNetX MNXR97012 Closed in the default model.

4. MAR03912, EC 2.6.1.1, 2.6.1.3
   AKG + cysteine <-> glutamate + mercaptopyruvate  (cytosol)
   Genes: GOT1 or GOT2
   Evidence: PMID 7426616, 7719646
   KEGG R00895; MetaNetX MNXR96990

5. MAR05391, EC 2.6.1.5
   4-methylthio-2-oxobutanoic acid + glutamate -> AKG + methionine  (cytosol)
   Genes: TAT
   KEGG R07396; MetaNetX MNXR95923 Closed in the default model.

6. MAR08066, EC 2.6.1.1, 2.6.1.3
   3-sulfopyruvate + glutamate <-> AKG + L-cysteate  (cytosol)
   Genes: GOT1 or GOT2
   KEGG R02433; MetaNetX MNXR95161

7. MAR03875, EC 2.5.1.6
   ATP + H2O + methionine -> Pi + PPi + SAM  (cytosol)
   Genes: MAT2B or MAT1A or MAT2A
   Evidence: PMID 7213623
   KEGG R00177; MetaNetX MNXR101407

8. MAR03919, EC 3.5.1.14
   H2O + N-acetylmethionine <-> acetate + methionine  (cytosol)
   Genes: ABHD14A-ACY1 or ACY1
   Evidence: PMID 9518469
   MetaNetX MNXR103709

9. MAR05390, EC 1.4.3.2
   H2O + methionine + O2 -> 4-methylthio-2-oxobutanoic acid + H+ + H2O2 + NH3  (cytosol)
   Genes: IL4I1
   KEGG R00648; MetaNetX MNXR101478

10. Methionine Transaminase (MAR09953), EC 3.1.1.3
   methionine + pyruvate -> alanine + 4-Methyl-Thio-Oxo-Butyrate  (cytosol)
   Evidence: PMID 1770796, 3689352, 7848263, 619045 Closed in the default model.

11. Methionine Decarboxylase (MAR09954), EC 3.1.1.3
   H+ + 4-Methyl-Thio-Oxo-Butyrate -> CO2 + 3-Methyl-Thio-Propionate  (cytosol)
   Evidence: PMID 100496, 619045 Closed in the default model.

12. MAR03928, EC 2.8.1.2
   H+ + mercaptopyruvate + sulfite -> H2S2O3 + pyruvate  (cytosol)
   Genes: MPST or TST
   Evidence: PMID 1953758, 851908
   KEGG R03105; MetaNetX MNXR105354, MNXR107950

13. L-Cysteine L-Homocysteine-Lyase (Deaminating) (MAR02027), EC 4.4.1.1
   cysteine + H2O <-> H+ + H2S + NH4+ + pyruvate  (cytosol)
   Genes: CTH
   Evidence: PMID 10212249, 629532
   MetaNetX MNXR105313

14. MAR04323, EC 4.2.1.22
   H+ + H2S + serine -> cysteine + H2O  (cytosol)
   Genes: CBS
   Evidence: PMID 681363
   KEGG R00891; MetaNetX MNXR105314, MNXR96986 Closed in the default model.

15. MAR03995, EC 1.8.1.9
   cystine + H+ + NADPH <-> 2 cysteine + NADP+  (cytosol)
   Genes: ATG9B or TXNRD2 or TXNRD3 or TXNRD1
   Evidence: PMID 18042542
   KEGG R00116; MetaNetX MNXR105303

16. MAR04302, EC 4.4.1.1, 4.4.1.8
   cysteine + H2O -> 2 H+ + H2S + NH3 + pyruvate  (cytosol)
   Genes: CTH
   Evidence: PMID 10212249, 629532
   KEGG R00782; MetaNetX MNXR105313, MNXR96994 Closed in the default model.

17. MAR08685
   3-mercaptolactate + cysteine + NAD+ -> 3-mercaptolactate-cysteine-disulfide + H+ + NADH  (cytosol)
   MetaNetX MNXR101418

18. Formation of Sulfocysteine (MAR08993)
   cysteine + H+ + sulfite -> S-Sulfo-L-Cysteine  (cytosol)
   Evidence: PMID 2621485
   MetaNetX MNXR104355 Closed in the default model.

19. MAR06515, EC 2.8.1.2
   mercaptopyruvate + sulfite -> pyruvate + thiosulfate  (cytosol)
   Genes: MPST or TST
   KEGG R03105; MetaNetX MNXR107950

20. MAR06518, EC 2.8.1.2
   hydrogen-cyanide + mercaptopyruvate -> H+ + pyruvate + thiocyanate  (cytosol)
   Genes: MPST or TST
   KEGG R03106; MetaNetX MNXR101422

21. MAR06519, EC 1.1.1.27
   3-mercaptolactate + NAD+ <-> H+ + mercaptopyruvate + NADH  (cytosol)
   Genes: LDHB or UEVLD or LDHC or LDHAL6A or LDHAL6B
   KEGG R03104; MetaNetX MNXR107949

22. MAR03917, EC 2.1.1.13
   5-methyl-THF + homocysteine -> H+ + methionine + THF  (cytosol)
   Genes: MTR
   Evidence: PMID 7961628, 9013615
   KEGG R00946; MetaNetX MNXR101481

23. MAR03920, EC 3.1.1.2
   H2O + homocysteine-thiolactone <-> H+ + homocysteine  (cytosol)
   Genes: PON1 or PON3 or PON2
   Evidence: PMID 12234471, 11226414
   MetaNetX MNXR103581

24. Formation of Homocystine (MAR11299)
   2 GSH + L-Homocystine <-> GSSG + 2 homocysteine  (cytosol)
   Evidence: PMID 6808450, 24302617

25. MAR03996, EC 1.8.1.6
   cystine + H+ + NADH -> 2 cysteine + NAD+  (cytosol)
   KEGG R00892; MetaNetX MNXR106737 Closed in the default model.

26. MAR05381
   PAPS + thioredoxin -> 2 H+ + oxidized thioredoxin + PAP + sulfite  (cytosol)
   Genes: SULT1A3
   KEGG R02021; MetaNetX MNXR102376

27. MAR05385, EC 5.3.1.23
   methylthioribose-1p -> S-methyl-5-thio-D-ribulose-1-phosphate  (cytosol)
   Genes: MRI1
   Rhea 19990, 19989; KEGG R04420; MetaNetX MNXR101759

28. MAR05386, EC 4.2.1.109
   S-methyl-5-thio-D-ribulose-1-phosphate -> 2,3-diketo-5-methylthiopentyl-1-phosphate + H2O  (cytosol)
   Genes: APIP
   KEGG R07392; MetaNetX MNXR101445

29. Acireductone Synthase (MAR05387), EC 3.1.3.77
   2,3-diketo-5-methylthiopentyl-1-phosphate + H2O -> 1,2-dihydroxy-5-(methylthio)pent-1-en-3-one + Pi  (cytosol)
   Genes: ENOPH1
   Evidence: PMID 21749716
   KEGG R07395; MetaNetX MNXR126089

30. Acireductone Dixoygenase 1 (MAR05389), EC 1.13.11.54
   1,2-dihydroxy-5-(methylthio)pent-1-en-3-one + O2 -> 4-methylthio-2-oxobutanoic acid + formate + 2 H+  (cytosol)
   Genes: ADI1
   Evidence: PMID 21749716
   Rhea 24505, 24504; KEGG R07364; MetaNetX MNXR95227

31. MAR05418, EC 2.3.1.1
   CoA + H+ + N-acetylmethionine <-> acetyl-CoA + methionine  (mitochondria)
   Genes: NAGS
   Evidence: PMID 12594532, 12459178
   MetaNetX MNXR103591

32. MAR05419, EC 2.3.1.1
   CoA + H+ + N-acetyl-L-cysteine <-> acetyl-CoA + cysteine  (mitochondria)
   Genes: NAGS
   Evidence: PMID 8898873, 7126172
   MetaNetX MNXR103637

33. MAR06520, EC 2.8.1.1
   hydrogen-cyanide + thiosulfate <-> H+ + sulfite + thiocyanate  (mitochondria)
   Genes: MPST or TST
   Evidence: PMID 1953758, 9070219
   KEGG R01931; MetaNetX MNXR96956

34. MAR04189, EC 1.8.3.1
   H2O + O2 + sulfite -> H2O2 + sulfate  (mitochondria)
   Genes: SUOX
   Evidence: PMID 12763039, 16475804, 17459792
   Rhea 24601, 24600; KEGG R00533; MetaNetX MNXR104649

35. MAR08062
   dehydroalanine + NADPH + PAPS -> L-cysteate + NADP+ + PAP  (cytosol)
   Genes: SULT1A3
   MetaNetX MNXR94779

36. MAR08068, EC 1.1.1.37
   (S)-3-sulfolactate + NAD+ <-> 3-sulfopyruvate + H+ + NADH  (cytosol)
   Genes: MDH1 or MDH1B
   Rhea 28197, 28194; KEGG R05693; MetaNetX MNXR104442

37. MAR08069, EC 1.1.1.37
   (S)-3-sulfolactate + NAD+ <-> 3-sulfopyruvate + H+ + NADH  (mitochondria)
   Genes: MDH2
   Rhea 28197, 28194; KEGG R05693; MetaNetX MNXR104442

38. MAR08067, EC 2.6.1.1, 2.6.1.3
   3-sulfopyruvate + glutamate <-> AKG + L-cysteate  (mitochondria)
   Genes: GOT2
   KEGG R02433; MetaNetX MNXR95161

39. MAR08682
   cystine + 2 GSH -> 2 cysteine + GSSG  (cytosol)
   MetaNetX MNXR97000 Closed in the default model.

40. Hypotaurine Oxidase, Extracellular (MAR08974)
   O2 + 2 hypotaurine -> 2 taurine  (extracellular)
   MetaNetX MNXR100764 Closed in the default model.